NAD de novo biosynthesis IV (anaerobic) in an organism or community that the file does not name
Subsystem of MGYG000311580.gff (ParkinsonLab/ChickenGIT_modeling), a genome-scale metabolic model of an organism or community that the file does not name. It holds 6 reactions and 3 genes.

1. ATP:nicotinamide-nucleotide adenylyltransferase, EC 2.7.7.18
   ATP + Nicotinamide ribonucleotide <-> PPi + NAD  (cytosol)

2. glycerone phosphate:iminosuccinate alkyltransferase (cyclizing), EC 2.5.1.72
   Iminoaspartate + Glycerone-phosphate -> 2 H2O + Phosphate + Quinolinate  (cytosol)
   Genes: MGYG000311580_1_153317_152436

3. Nicotinate-nucleotide:pyrophosphate phosphoribosyltransferase (carboxylating), EC 2.4.2.19
   H+ + PRPP + Quinolinate -> CO2 + PPi + Nicotinate ribonucleotide  (cytosol)
   Genes: MGYG000311580_4_98463_99257

4. ATP:nicotinamide-nucleotide adenylyltransferase, EC 2.7.7.18
   ATP + Nicotinate ribonucleotide <-> PPi + Deamido-NAD  (cytosol)

5. deamido-NAD+:ammonia ligase (AMP-forming), EC 6.3.5.1
   ATP + NH3 + Deamido-NAD -> 2 H+ + AMP + PPi + NAD  (cytosol)
   Genes: MGYG000311580_5_49651_47750

6. Deamido-NAD+:L-glutamine amido-ligase (AMP-forming), EC 6.3.5.1
   H2O + ATP + L-Glutamine + Deamido-NAD -> 2 H+ + L-Glutamate + AMP + PPi + NAD  (cytosol)
   Genes: MGYG000311580_5_49651_47750

Genes: MGYG000311580_5_49651_47750, MGYG000311580_4_98463_99257, MGYG000311580_1_153317_152436